One subsystem of 1631871.0 (lanl/friendlyNets), a genome-scale metabolic model of Weissella thailandensis: 3 reactions and 2 genes.
The model file names no subsystems; reactions are grouped by the subsystem or pathway that their identifiers have in BiGG, VMH, KEGG or MetaCyc, so a group may be only a fragment of its pathway.

1. ATP:pyridoxal 5'-phosphotransferase, EC 2.7.1.35
   Pyridoxal + ATP → Pyridoxal phosphate + ADP + H+  (cytosol)
   Genes: WP_075269508.1

2. O-Phospho-4-hydroxy-L-threonine phospho-lyase (adding water), EC 4.2.3.1
   4-(Phosphonooxy)-threonine + H2O → 4-Hydroxy-L-threonine + Phosphate  (cytosol)
   Genes: WP_075268962.1

3. ATP:pyridoxal 5'-phosphotransferase, EC 2.7.1.35
   PM + ATP → Pyridoxamine phosphate + ADP + H+  (cytosol)
   Genes: WP_075269508.1

Subsystem: Vitamin B6 metabolism